lane121s003977_shovill (franciscozorrilla/soil_auxo): Transport
Organism: an organism or community that the file does not name
123 reactions and 139 genes.
The model file names no subsystems; reactions are grouped by the subsystem or pathway that their identifiers have in BiGG, VMH, KEGG or MetaCyc, so a group may be only a fragment of its pathway.

1. 2  hydroxymethyl phenol transport inout via proton symport
   2 Hydroxymethyl phenol [extracellular space] + H+ [extracellular space] ⇌ 2 Hydroxymethyl phenol [cytosol] + H+ [cytosol]

2. 2 Phosphoglycolate transport inout via proton symport
   2-Phosphoglycolate [extracellular space] + H+ [extracellular space] ⇌ 2-Phosphoglycolate [cytosol] + H+ [cytosol]

3. 3  AMP transport inout via proton symport
   3 AMP [extracellular space] + H+ [extracellular space] → 3 AMP [cytosol] + H+ [cytosol]

4. 3  CMP transport in via proton symport
   3 CMP [extracellular space] + H+ [extracellular space] → 3 CMP [cytosol] + H+ [cytosol]

5. 3  UMP transport in via proton symport
   3 UMP [extracellular space] + H+ [extracellular space] → 3 UMP [cytosol] + H+ [cytosol]

6. MNXR68734
   4-Hydroxy-benzyl alcohol [extracellular space] ⇌ 4-Hydroxy-benzyl alcohol [cytosol]

7. N-Acetyl-D-glucosamine transport via PEP:Pyr PTS
   N-Acetyl-D-glucosamine [extracellular space] + Phosphoenolpyruvate [cytosol] → N-Acetyl-D-glucosamine 6-phosphate [cytosol] + Pyruvate [cytosol]
   Genes: contig00070_2 and contig00070_3

8. Arbutin transport via PEPPyr PTS
   Arbutin [extracellular space] + Phosphoenolpyruvate [cytosol] → Arbutin 6-phosphate [cytosol] + Pyruvate [cytosol]
   Genes: contig00015_25 and contig00070_2 and contig00070_3

9. L-arabinose transport via ABC system, EC 3.6.3.17
   L-Arabinose [extracellular space] + ATP [cytosol] + H2O [cytosol] → ADP [cytosol] + L-Arabinose [cytosol] + H+ [cytosol] + Phosphate [cytosol]
   Genes: contig00001_47 and contig00001_48 and contig00006_33

10. L-arabinose transport via proton symport
   L-Arabinose [extracellular space] + H+ [extracellular space] → L-Arabinose [cytosol] + H+ [cytosol]
   Genes: contig00001_282 or contig00007_112

11. Arsenite transport via diffusion (extracellular to cytoplasm)
   Arsenite [cytosol] ⇌ Arsenite [extracellular space]

12. Beta Alanine transport in via proton symport
   Beta-Alanine [extracellular space] + H+ [extracellular space] → Beta-Alanine [cytosol] + H+ [cytosol]
   Genes: contig00026_69

13. Calcium efflux  via ABC system, EC 3.6.3.8
   ATP [cytosol] + Calcium [cytosol] + H2O [cytosol] → ADP [cytosol] + Calcium [extracellular space] + H+ [cytosol] + Phosphate [cytosol]
   Genes: contig00030_9

14. Calcium transport inout via proton antiporter
   Calcium [cytosol] + H+ [extracellular space] → Calcium [extracellular space] + H+ [cytosol]
   Genes: contig00027_5

15. Cadmium transport out via ABC system, EC 3.6.3.3, 3.6.3.46
   ATP [cytosol] + Cadmium [cytosol] + H2O [cytosol] → ADP [cytosol] + Cadmium [extracellular space] + H+ [cytosol] + Phosphate [cytosol]
   Genes: contig00017_73 or contig00035_43

16. Cadminum transport out via antiport
   Cadmium [cytosol] + H+ [extracellular space] + Potassium [extracellular space] → Cadmium [extracellular space] + H+ [cytosol] + Potassium [cytosol]
   Genes: contig00048_3

17. Choline sulfate transport in via ABC system
   ATP [cytosol] + Choline sulfate [extracellular space] + H2O [cytosol] → ADP [cytosol] + Choline sulfate [cytosol] + H+ [cytosol] + Phosphate [cytosol]
   Genes: contig00004_106

18. Cobalt (Co+2) transport via diffusion (extracellular to cytoplasm)
   Co2+ [cytosol] ⇌ Co2+ [extracellular space]
   Genes: contig00005_144

19. L-carnitine transport via ABC system
   ATP [cytosol] + L-Carnitine [extracellular space] + H2O [cytosol] → ADP [cytosol] + L-Carnitine [cytosol] + H+ [cytosol] + Phosphate [cytosol]
   Genes: contig00004_106

20. Chromate transport out via proton antiport
   Chromate [cytosol] + H+ [extracellular space] → Chromate [extracellular space] + H+ [cytosol]

21. Cytidine transport in via proton symport
   Cytidine [extracellular space] + H+ [extracellular space] → Cytidine [cytosol] + H+ [cytosol]
   Genes: contig00032_53

22. Major Facilitator(MFS) TCDB:2.A.1.14.6
   Chloride [extracellular space] ⇌ Chloride [cytosol]

23. Copper export via ATPase, EC 3.6.3.4
   ATP [cytosol] + Copper [cytosol] + H2O [cytosol] → ADP [cytosol] + Copper [extracellular space] + H+ [cytosol] + Phosphate [cytosol]
   Genes: contig00004_135 or contig00004_142

24. D-alanine transport via proton symport
   D-Alanine [extracellular space] + H+ [extracellular space] → D-Alanine [cytosol] + H+ [cytosol]
   Genes: contig00010_82 or contig00019_54 or contig00026_69 or contig00055_11

25. Dodecanoate transport via proton symport
   Dodecanoate (n-C12:0) [periplasm] + H+ [periplasm] → Dodecanoate (n-C12:0) [cytosol] + H+ [cytosol]

26. Dextrin transport in via proton symport
   Dextrin [extracellular space] + H+ [extracellular space] → Dextrin [cytosol] + H+ [cytosol]

27. Diacetyl diffusion
   Diacetyl [cytosol] ⇌ Diacetyl [extracellular space]

28. Dipeptide transport via ABC system  ala asp
   Ala L asp L [extracellular space] + ATP [cytosol] + H2O [cytosol] → ADP [cytosol] + Ala L asp L [cytosol] + H+ [cytosol] + Phosphate [cytosol]
   Genes: contig00011_56 and contig00011_57 and contig00011_58 and contig00018_14

29. Dipeptide transport via ABC system  gly glu
   ATP [cytosol] + Gly glu L [extracellular space] + H2O [cytosol] → ADP [cytosol] + Gly glu L [cytosol] + H+ [cytosol] + Phosphate [cytosol]
   Genes: contig00011_56 and contig00011_57 and contig00011_58 and contig00018_14

30. Dipeptide transport via ABC system  met ala
   ATP [cytosol] + H2O [cytosol] + Met L ala L C8H16N2O3S [extracellular space] → ADP [cytosol] + H+ [cytosol] + Met L ala L C8H16N2O3S [cytosol] + Phosphate [cytosol]
   Genes: contig00011_56 and contig00011_57 and contig00011_58 and contig00018_14

31. Dipeptide transport via ABC system  gly asp
   ATP [cytosol] + Gly asp L [extracellular space] + H2O [cytosol] → ADP [cytosol] + Gly asp L [cytosol] + H+ [cytosol] + Phosphate [cytosol]
   Genes: contig00011_56 and contig00011_57 and contig00011_58 and contig00018_14

32. Dipeptide transport via ABC system  gly pro L
   ATP [cytosol] + Gly pro L C7H12N2O3 [extracellular space] + H2O [cytosol] → ADP [cytosol] + Gly pro L C7H12N2O3 [cytosol] + H+ [cytosol] + Phosphate [cytosol]
   Genes: contig00011_56 and contig00011_57 and contig00011_58 and contig00018_14

33. Dipeptide transport via ABC system  cgly
   ATP [cytosol] + Cys Gly [extracellular space] + H2O [cytosol] → ADP [cytosol] + Cys Gly [cytosol] + H+ [cytosol] + Phosphate [cytosol]
   Genes: contig00011_56 and contig00011_57 and contig00011_58 and contig00018_14

34. Dipeptide transport via ABC system  ala glu
   Ala L glu L [extracellular space] + ATP [cytosol] + H2O [cytosol] → ADP [cytosol] + Ala L glu L [cytosol] + H+ [cytosol] + Phosphate [cytosol]
   Genes: contig00011_56 and contig00011_57 and contig00011_58 and contig00018_14

35. Dipeptide transport via ABC system  gly asn
   ATP [cytosol] + Gly asn L [extracellular space] + H2O [cytosol] → ADP [cytosol] + Gly asn L [cytosol] + H+ [cytosol] + Phosphate [cytosol]
   Genes: contig00011_56 and contig00011_57 and contig00011_58 and contig00018_14

36. 5-Deoxy-D-ribose transport by diffusion
   5'-deoxyribose [cytosol] → 5'-deoxyribose [extracellular space]

37. D-serine transport via proton symport
   H+ [extracellular space] + D-Serine [extracellular space] → H+ [cytosol] + D-Serine [cytosol]
   Genes: contig00026_69 or contig00055_11

38. Iron (II) transport via ABC system
   ATP [cytosol] + Fe2+ [extracellular space] + H2O [cytosol] → ADP [cytosol] + Fe2+ [cytosol] + H+ [cytosol] + Phosphate [cytosol]
   Genes: contig00003_79 or contig00011_18 or (contig00042_12 and contig00042_23)

39. Iron (III) transport via ABC system, EC 3.6.3.30
   ATP [cytosol] + Iron (Fe3+) [extracellular space] + H2O [cytosol] → ADP [cytosol] + Iron (Fe3+) [cytosol] + H+ [cytosol] + Phosphate [cytosol]
   Genes: contig00009_53 or contig00025_10 or contig00039_33 or contig00042_23 or (contig00025_10 and contig00042_23)

40. Ferric iron uptake, plasma membrane
   Iron (Fe3+) [extracellular space] ⇌ Iron (Fe3+) [cytosol]
   Genes: contig00002_125 and contig00002_126 and contig00002_127

41. Iron  III  dicitrate transport via ABC system
   ATP [cytosol] + 2 Citrate [extracellular space] + Iron (Fe3+) [extracellular space] + H2O [cytosol] → ADP [cytosol] + 2 Citrate [cytosol] + Iron (Fe3+) [cytosol] + H+ [cytosol] + Phosphate [cytosol]
   Genes: contig00025_10 or (contig00039_33 and contig00042_23) or (contig00042_12 and contig00042_23)

42. Formate transport in via proton symport
   Formate [extracellular space] + H+ [extracellular space] → Formate [cytosol] + H+ [cytosol]
   Genes: contig00003_103

43. D-fructose transport via PEP:Pyr PTS
   D-Fructose [extracellular space] + Phosphoenolpyruvate [cytosol] → D-Fructose 1-phosphate [cytosol] + Pyruvate [cytosol]
   Genes: contig00024_35 or (contig00024_35 and contig00070_2 and contig00070_3) or (contig00048_10 and contig00048_11 and contig00070_2 and contig00070_3)

44. Fumarate reversible transport via symport
   Fumarate [extracellular space] + H+ [extracellular space] → Fumarate [cytosol] + H+ [cytosol]
   Genes: contig00077_2

45. D-galactose transport via ABC system, EC 3.6.3.17
   ATP [cytosol] + D-Galactose [extracellular space] + H2O [cytosol] → ADP [cytosol] + D-Galactose [cytosol] + H+ [cytosol] + Phosphate [cytosol]
   Genes: contig00016_77

46. D galactose transport in via proton symport
   D-Galactose [extracellular space] + H+ [extracellular space] → D-Galactose [cytosol] + H+ [cytosol]
   Genes: contig00007_112

47. D-glucosamine transport via PEP:Pyr PTS
   D-Glucosamine [extracellular space] + Phosphoenolpyruvate [cytosol] → D-Glucosamine 6-phosphate [cytosol] + Pyruvate [cytosol]
   Genes: contig00027_24 and contig00070_2 and contig00070_3

48. D gluconate transport via proton symport
   D Gluconate [extracellular space] + H+ [extracellular space] → D Gluconate [cytosol] + H+ [cytosol]

49. D-glucose transport via ABC system, EC 3.6.3.17
   ATP [cytosol] + D-Glucose [extracellular space] + H2O [cytosol] → ADP [cytosol] + D-Glucose [cytosol] + H+ [cytosol] + Phosphate [cytosol]
   Genes: contig00016_77

50. D-glucose transport via PEP:Pyr PTS
   D-Glucose [extracellular space] + Phosphoenolpyruvate [cytosol] → D-Glucose 6-phosphate [cytosol] + Pyruvate [cytosol]
   Genes: contig00070_1 and contig00070_2 and contig00070_3

51. L-glutamine transport via ABC system, EC 3.6.3.21
   ATP [cytosol] + L-Glutamine [extracellular space] + H2O [cytosol] → ADP [cytosol] + L-Glutamine [cytosol] + H+ [cytosol] + Phosphate [cytosol]
   Genes: (contig00052_13 and contig00052_14 and contig00052_15) or (contig00003_127 and contig00003_128 and contig00003_129 and contig00003_130) or (contig00004_161 and contig00004_162 and contig00004_163 and contig00004_164)

52. L glutamate transport via proton symport  reversible
   L-Glutamate [extracellular space] + H+ [extracellular space] → L-Glutamate [cytosol] + H+ [cytosol]
   Genes: contig00006_86

53. Na+/glutamate symport
   L-Glutamate [extracellular space] + Sodium [extracellular space] → L-Glutamate [cytosol] + Sodium [cytosol]
   Genes: contig00006_86

54. Glycine betaine transport via ABC system
   ATP [cytosol] + Glycine betaine [extracellular space] + H2O [cytosol] → ADP [cytosol] + Glycine betaine [cytosol] + H+ [cytosol] + Phosphate [cytosol]
   Genes: contig00004_106 or contig00032_65 or (contig00009_31 and contig00009_32)

55. Sn-Glycerol 3-phosphate transport via ABC system, EC 3.6.3.20
   ATP [cytosol] + Glycerol 3-phosphate [extracellular space] + H2O [cytosol] → ADP [cytosol] + Glycerol 3-phosphate [cytosol] + H+ [cytosol] + Phosphate [cytosol]
   Genes: contig00009_36 and contig00009_37 and contig00009_38

56. H2s transport (diffusion)
   Hydrogen sulfide [cytosol] ⇌ Hydrogen sulfide [extracellular space]
   Genes: none (spontaneous)

57. Bicarbonate transport via ABC
   ATP [cytosol] + H2O [cytosol] + Bicarbonate [extracellular space] → ADP [cytosol] + H+ [cytosol] + Bicarbonate [cytosol] + Phosphate [cytosol]
   Genes: contig00032_7

58. Mercury transport
   Mercury charged 2 [extracellular space] ⇌ Mercury charged 2 [cytosol]
   Genes: contig00004_136

59. L histidine reversible transport via proton symport
   H+ [extracellular space] + L-Histidine [extracellular space] → H+ [cytosol] + L-Histidine [cytosol]
   Genes: contig00026_69

60. Ydroxyphenylacetate transport in via proton symporter
   4-Hydroxyphenylacetate [extracellular space] + H+ [extracellular space] → 4-Hydroxyphenylacetate [cytosol] + H+ [cytosol]

61. Hydroquinone transport inout via proton symport
   H+ [extracellular space] + Hydroquinone [extracellular space] ⇌ H+ [cytosol] + Hydroquinone [cytosol]

62. Myo-Inositol transport (transport mechanism unknown - evidence from biolog data)
   Myo-Inositol [extracellular space] ⇌ Myo-Inositol [cytosol]

63. Inositol transport in via ABC transport
   ATP [cytosol] + H2O [cytosol] + Myo-Inositol [extracellular space] → ADP [cytosol] + H+ [cytosol] + Myo-Inositol [cytosol] + Phosphate [cytosol]
   Genes: contig00003_195

64. Potassium ABC transporter, EC 3.6.3.10, 3.6.3.12
   ATP [cytosol] + H2O [cytosol] + Potassium [extracellular space] → ADP [cytosol] + H+ [cytosol] + Potassium [cytosol] + Phosphate [cytosol]
   Genes: contig00015_77 and contig00015_78 and contig00015_79

65. Lactose transport via ABC system (import)
   ATP [cytosol] + H2O [cytosol] + Lactose [extracellular space] → ADP [cytosol] + H+ [cytosol] + Lactose [cytosol] + Phosphate [cytosol]
   Genes: contig00006_31 and contig00006_8 and contig00006_9

66. Cysteate transport via ABC system
   L-Cysteate [extracellular space] + ATP [cytosol] + H2O [cytosol] → L-Cysteate [cytosol] + ADP [cytosol] + H+ [cytosol] + Phosphate [cytosol]
   Genes: contig00004_131 and contig00032_8

67. Lipoate transport via proton symport
   H+ [extracellular space] + Lipoate [extracellular space] → H+ [cytosol] + Lipoate [cytosol]

68. L lysine transport out via proton antiport reversible
   H+ [extracellular space] + L-Lysine [cytosol] → H+ [cytosol] + L-Lysine [extracellular space]
   Genes: contig00003_94 or contig00095_1

69. Maltotriose transport via ABC system, EC 3.6.3
   ATP [cytosol] + H2O [cytosol] + Maltotriose [extracellular space] → ADP [cytosol] + H+ [cytosol] + Maltotriose [cytosol] + Phosphate [cytosol]
   Genes: contig00016_77

70. Maltose transport via ABC system, EC 3.6.3.19
   ATP [cytosol] + H2O [cytosol] + Maltose [extracellular space] → ADP [cytosol] + H+ [cytosol] + Maltose [cytosol] + Phosphate [cytosol]
   Genes: contig00016_77 or (contig00004_64 and contig00011_106) or (contig00016_76 and contig00060_22) or (contig00004_179 and contig00006_33 and contig00016_77)

71. Maltose transport via PEP:Pyr PTS
   Maltose [extracellular space] + Phosphoenolpyruvate [cytosol] → Maltose 6'-phosphate [cytosol] + Pyruvate [cytosol]
   Genes: contig00070_2 and contig00070_3

72. D-Malate transport (transport mechanism unknown - evidence from biolog data)
   D-Malate [extracellular space] ⇌ D-Malate [cytosol]

73. L malate reversible transport via proton symport
   H+ [extracellular space] + L-Malate [extracellular space] → H+ [cytosol] + L-Malate [cytosol]
   Genes: contig00077_2

74. Namalate symporter
   L-Malate [extracellular space] + Sodium [extracellular space] → L-Malate [cytosol] + Sodium [cytosol]
   Genes: contig00029_16

75. D-mannose transport via PEP:Pyr PTS
   D-Mannose [extracellular space] + Phosphoenolpyruvate [cytosol] → D-Mannose 6-phosphate [cytosol] + Pyruvate [cytosol]
   Genes: contig00070_2 and contig00070_3

76. Melibiose transport via ABC system (import)
   ATP [cytosol] + H2O [cytosol] + Melibiose [extracellular space] → ADP [cytosol] + H+ [cytosol] + Melibiose [cytosol] + Phosphate [cytosol]
   Genes: contig00016_77

77. D-methionine transport via ABC system
   ATP [cytosol] + H2O [cytosol] + D-Methionine [extracellular space] → ADP [cytosol] + H+ [cytosol] + D-Methionine [cytosol] + Phosphate [cytosol]
   Genes: (contig00003_124 and contig00003_125 and contig00003_126) or (contig00010_13 and contig00010_14 and contig00010_15 and contig00036_1)

78. L methionine R oxide transport via ABC system
   ATP [cytosol] + H2O [cytosol] + L methionine R oxide [extracellular space] → ADP [cytosol] + H+ [cytosol] + L methionine R oxide [cytosol] + Phosphate [cytosol]
   Genes: (contig00003_124 and contig00003_125 and contig00003_126) or (contig00010_13 and contig00010_14 and contig00010_15 and contig00036_1)

79. L methionine S oxide transport via ABC system
   ATP [cytosol] + H2O [cytosol] + L Methionine S oxide [extracellular space] → ADP [cytosol] + H+ [cytosol] + L Methionine S oxide [cytosol] + Phosphate [cytosol]
   Genes: (contig00003_124 and contig00003_125 and contig00003_126) or (contig00010_13 and contig00010_14 and contig00010_15 and contig00036_1)

80. L-methionine transport via ABC system
   ATP [cytosol] + H2O [cytosol] + L-Methionine [extracellular space] → ADP [cytosol] + H+ [cytosol] + L-Methionine [cytosol] + Phosphate [cytosol]
   Genes: (contig00003_124 and contig00003_125 and contig00003_126) or (contig00010_13 and contig00010_14 and contig00010_15 and contig00036_1)

81. Magnesium transport in/out via permease (no H+)
   Magnesium [cytosol] ⇌ Magnesium [extracellular space]
   Genes: contig00005_144 or contig00017_26 or contig00055_1

82. D-Mannitol 1-phosphate transport (transport mechanism unknown - evidence from biolog data)
   D-Mannitol 1-phosphate [extracellular space] ⇌ D-Mannitol 1-phosphate [cytosol]

83. Mannitol transport via PEP:Pyr PTS
   D-Mannitol [extracellular space] + Phosphoenolpyruvate [cytosol] → D-Mannitol 1-phosphate [cytosol] + Pyruvate [cytosol]
   Genes: contig00070_2 and contig00070_3

84. Manganese transport via ABC system, EC 3.6.3.35
   ATP [cytosol] + H2O [cytosol] + Manganese [extracellular space] → ADP [cytosol] + H+ [cytosol] + Manganese [cytosol] + Phosphate [cytosol]
   Genes: contig00039_33 or (contig00015_68 and contig00015_69 and contig00015_70 and contig00015_71)

85. Molybdate transport via ABC system, EC 3.6.3.29
   ATP [cytosol] + H2O [cytosol] + Molybdate [extracellular space] → ADP [cytosol] + H+ [cytosol] + Molybdate [cytosol] + Phosphate [cytosol]
   Genes: contig00009_53 or contig00016_28 or (contig00016_28 and contig00026_32)

86. Methanesulfonate transport via ABC system
   ATP [cytosol] + H2O [cytosol] + Methanesulfonate [extracellular space] → ADP [cytosol] + H+ [cytosol] + Methanesulfonate [cytosol] + Phosphate [cytosol]
   Genes: contig00004_131 and contig00032_8

87. Sodium proton antiporter (H:NA is 2)
   2 H+ [extracellular space] + Sodium [cytosol] → 2 H+ [cytosol] + Sodium [extracellular space]
   Genes: contig00010_127

88. Nitrate transport in via proton symport
   H+ [extracellular space] + Nitrate [extracellular space] → H+ [cytosol] + Nitrate [cytosol]
   Genes: contig00027_45

89. PIMEtr
   Pimelate [extracellular space] → Pimelate [cytosol]

90. Phosphate transport via ABC system, EC 3.6.3.27
   ATP [cytosol] + H2O [cytosol] + Phosphate [extracellular space] → ADP [cytosol] + H+ [cytosol] + 2 Phosphate [cytosol]
   Genes: contig00005_3 or contig00024_70 or (contig00024_70 and contig00058_12) or (contig00005_3 and contig00005_4 and contig00005_5 and contig00005_6 and contig00024_70)

91. Phosphate transport in/out via three Na+ symporter
   3 Sodium [extracellular space] + Phosphate [extracellular space] → 3 Sodium [cytosol] + Phosphate [cytosol]
   Genes: contig00029_6

92. L-proline transport via ABC system
   ATP [cytosol] + H2O [cytosol] + L-Proline [extracellular space] → ADP [cytosol] + H+ [cytosol] + Phosphate [cytosol] + L-Proline [cytosol]
   Genes: contig00025_10 or contig00032_65

93. Putrescine transport via ABC system, EC 3.6.3.31
   ATP [cytosol] + H2O [cytosol] + Putrescine [extracellular space] → ADP [cytosol] + H+ [cytosol] + Phosphate [cytosol] + Putrescine [cytosol]
   Genes: contig00003_195 or (contig00003_195 and contig00003_197)

94. Agmatine/putrescine antiporter (periplasm)
   Agmatine [periplasm] + Putrescine [cytosol] ⇌ Agmatine [cytosol] + Putrescine [periplasm]
   Genes: contig00026_69

95. L-rhamnose transport (ATP-dependent)
   ATP [cytosol] + H2O [cytosol] + L-Rhamnose [extracellular space] → ADP [cytosol] + H+ [cytosol] + Phosphate [cytosol] + L-Rhamnose [cytosol]
   Genes: contig00045_2 and contig00045_4 and contig00045_5

96. Salicin transport via PEP:Pyr PTS
   Phosphoenolpyruvate [cytosol] + Salicin [extracellular space] → Pyruvate [cytosol] + Salicin 6-phosphate [cytosol]
   Genes: contig00015_25 and contig00070_2 and contig00070_3

97. L serine reversible transport via proton symport
   H+ [extracellular space] + L-Serine [extracellular space] → H+ [cytosol] + L-Serine [cytosol]
   Genes: contig00026_69 or contig00055_11

98. Sulfate transport in via proton symport
   H+ [extracellular space] + Sulfate [extracellular space] → H+ [cytosol] + Sulfate [cytosol]
   Genes: contig00003_131 or contig00052_8

99. Spermidine transport via ABC system, EC 3.6.3.31
   ATP [cytosol] + H2O [cytosol] + Spermidine [extracellular space] → ADP [cytosol] + H+ [cytosol] + Phosphate [cytosol] + Spermidine [cytosol]
   Genes: contig00003_195 or (contig00003_195 and contig00003_197)

100. Sucrose transport via PEP:Pyr PTS
   Phosphoenolpyruvate [cytosol] + Sucrose [extracellular space] → Pyruvate [cytosol] + Sucrose 6-phosphate [cytosol]
   Genes: (contig00070_2 and contig00070_3) or (contig00006_57 and contig00070_2 and contig00070_3)

101. Sulfate transport via ABC system, EC 3.6.3.25
   ATP [cytosol] + H2O [cytosol] + Sulfate [extracellular space] → ADP [cytosol] + H+ [cytosol] + Phosphate [cytosol] + Sulfate [cytosol]
   Genes: contig00009_53

102. Sulfur diffusion
   Sulfur [extracellular space] ⇌ Sulfur [cytosol]
   Genes: none (spontaneous)

103. Taurine transport via ABC system, EC 3.6.3.36
   ATP [cytosol] + H2O [cytosol] + Taurine [extracellular space] → ADP [cytosol] + H+ [cytosol] + Phosphate [cytosol] + Taurine [cytosol]
   Genes: contig00023_22 or (contig00004_131 and contig00032_8)

104. Thymidine transport in via proton symport
   H+ [extracellular space] + Thymidine [extracellular space] → H+ [cytosol] + Thymidine [cytosol]
   Genes: contig00032_53

105. Trehalose transport via PEP:Pyr PTS, EC 2.7.1.69
   Phosphoenolpyruvate [cytosol] + Trehalose [extracellular space] → Pyruvate [cytosol] + Alpha,alpha'-Trehalose 6-phosphate [cytosol]
   Genes: contig00025_52 and contig00070_2 and contig00070_3

106. Thiosulfate transport via ABC system, EC 3.6.3.25
   ATP [cytosol] + H2O [cytosol] + Thiosulfate [extracellular space] → ADP [cytosol] + H+ [cytosol] + Phosphate [cytosol] + Thiosulfate [cytosol]
   Genes: contig00009_53

107. Urate permease
   H+ [extracellular space] + Urate [extracellular space] → H+ [cytosol] + Urate [cytosol]
   Genes: contig00010_2

108. Xanthine transport in via proton symport
   H+ [extracellular space] + Xanthine [extracellular space] → H+ [cytosol] + Xanthine [cytosol]
   Genes: contig00010_2

109. D-xylose transport via ABC system
   ATP [cytosol] + H2O [cytosol] + D-Xylose [extracellular space] → ADP [cytosol] + H+ [cytosol] + Phosphate [cytosol] + D-Xylose [cytosol]
   Genes: (contig00008_91 and contig00008_92 and contig00028_28) or (contig00045_2 and contig00045_4 and contig00045_5)

110. D-xylose transport in via proton symport
   H+ [extracellular space] + D-Xylose [extracellular space] → H+ [cytosol] + D-Xylose [cytosol]
   Genes: contig00007_112

111. Facilitated diffusion
   Folate [extracellular space] → Folate [cytosol]

112. Acetoin transport via ABC system
   R Acetoin [extracellular space] + ATP [cytosol] + H2O [cytosol] → R Acetoin [cytosol] + ADP [cytosol] + H+ [cytosol] + Phosphate [cytosol]
   Genes: contig00058_9 and contig00059_16 and contig00059_17

113. Acetoin efflux  via ABC system
   R Acetoin [cytosol] + ATP [cytosol] + H2O [cytosol] → R Acetoin [extracellular space] + ADP [cytosol] + H+ [cytosol] + Phosphate [cytosol]
   Genes: contig00058_9 and contig00059_16 and contig00059_17

114. Choline transport via ABC system
   ATP [cytosol] + Choline [extracellular space] + H2O [cytosol] → ADP [cytosol] + Choline [cytosol] + H+ [cytosol] + Phosphate [cytosol]
   Genes: contig00004_106

115. T00114b
   ATP [cytosol] + Choline [cytosol] + H2O [cytosol] → ADP [cytosol] + Choline [extracellular space] + H+ [cytosol] + Phosphate [cytosol]

116. Nickel transport via ABC system, EC 3.6.3.24
   ATP [cytosol] + H2O [cytosol] + Nickel [extracellular space] → ADP [cytosol] + H+ [cytosol] + Nickel [cytosol] + Phosphate [cytosol]
   Genes: contig00019_13 or (contig00008_15 and contig00010_10 and contig00010_12 and contig00010_4)

117. Nickel transport in/out via permease(noH+)
   Nickel [cytosol] ⇌ Nickel [extracellular space]
   Genes: contig00005_144

118. Nitrite transport in via proton symport, reversible
   H+ [extracellular space] + Nitrite [extracellular space] → H+ [cytosol] + Nitrite [cytosol]
   Genes: contig00037_27

119. Nitrite transport out via proton antiport
   H+ [extracellular space] + Nitrite [cytosol] → H+ [cytosol] + Nitrite [extracellular space]
   Genes: contig00026_23 or contig00037_27

120. D-ribose transport via ABC system, EC 3.6.3.17
   ATP [cytosol] + H2O [cytosol] + D-Ribose [extracellular space] → ADP [cytosol] + H+ [cytosol] + Phosphate [cytosol] + D-Ribose [cytosol]
   Genes: contig00028_38 or (contig00005_183 and contig00008_93) or (contig00012_66 and contig00012_67 and contig00012_68 and contig00012_69)

121. D ribose transport out via ABC system
   ATP [cytosol] + H2O [cytosol] + D-Ribose [cytosol] → ADP [cytosol] + H+ [cytosol] + Phosphate [cytosol] + D-Ribose [extracellular space]
   Genes: contig00012_66 and contig00012_67 and contig00012_68 and contig00012_69

122. Zinc transport out via antiport
   H+ [extracellular space] + Potassium [extracellular space] + Zinc [cytosol] → H+ [cytosol] + Potassium [cytosol] + Zinc [extracellular space]
   Genes: contig00048_3

123. Zinc transport via ABC system, EC 3.6.3.5
   ATP [cytosol] + H2O [cytosol] + Zinc [extracellular space] → ADP [cytosol] + H+ [cytosol] + Phosphate [cytosol] + Zinc [cytosol]
   Genes: contig00039_21 or contig00039_33 or (contig00036_37 and contig00036_38 and contig00036_39)